Model Exported from COBRA Toolbox (hongzhonglu/yeast_GEM_multi_omics_analysis): Histidine metabolism
Organism: Saccharomyces cerevisiae S288C
12 reactions and 9 genes.

- ATP + PRPP → 5-phosphoribosyl-ATP + diphosphate in the cytoplasm. ATP phosphoribosyltransferase, encoded by HIS1 [YER055C].
- 5-phosphoribosyl-ATP + H2O → 1-(5-phosphoribosyl)-5'-AMP + diphosphate + H+ in the cytoplasm. phosphoribosyl-ATP pyrophosphatase, encoded by HIS4 [YCL030C].
- 1-(5-phosphoribosyl)-5'-AMP + H2O → 1-(5-phospho-D-ribosyl)-5-[(5-phospho-D-ribosylamino)methylideneamino]imidazole-4-carboxamide in the cytoplasm. phosphoribosyl-AMP cyclohydrolase, encoded by HIS4 [YCL030C].
- 1-(5-phospho-D-ribosyl)-5-[(5-phospho-D-ribosylamino)methylideneamino]imidazole-4-carboxamide → 5-[(5-phospho-1-deoxy-D-ribulos-1-ylamino)methylideneamino]-1-(5-phospho-D-ribosyl)imidazole-4-carboxamide in the cytoplasm. 1-(5-phosphoribosyl)-5-[(5-phosphoribosylamino)methylideneamino)imidazole-4-carboxamide isomerase, encoded by HIS6 [YIL020C].
- 5-[(5-phospho-1-deoxy-D-ribulos-1-ylamino)methylideneamino]-1-(5-phospho-D-ribosyl)imidazole-4-carboxamide + L-glutamine → AICAR + D-erythro-1-(imidazol-4-yl)glycerol 3-phosphate + H+ + L-glutamate in the cytoplasm. Imidazole-glycerol-3-phosphate synthase, encoded by HIS7 [YBR248C].
- D-erythro-1-(imidazol-4-yl)glycerol 3-phosphate → 3-(imidazol-4-yl)-2-oxopropyl dihydrogen phosphate + H2O in the cytoplasm. imidazoleglycerol-phosphate dehydratase, encoded by HIS3 [YOR202W].
- 3-(imidazol-4-yl)-2-oxopropyl dihydrogen phosphate + L-glutamate → 2-oxoglutarate + L-histidinol phosphate in the cytoplasm. histidinol-phosphate transaminase, encoded by HIS5 [YIL116W].
- H2O + L-histidinol phosphate → L-histidinol + phosphate in the cytoplasm. histidinol-phosphatase, encoded by HIS2 [YFR025C].
- H2O + L-histidinol + 2 NAD → 3 H+ + L-histidine + 2 NADH in the cytoplasm. histidinol dehydrogenase, encoded by HIS4 [YCL030C].
- L-histidine + S-adenosyl-L-methionine → H+ + N(pros)-methyl-L-histidine + S-adenosyl-L-homocysteine in the cytoplasm. hnRNP arginine N-methyltransferase, encoded by HMT1 [YBR034C]. MetaNetX ID curated (PR #220)
- H2O + raffinose → D-fructose + melibiose in the cytoplasm. raffinose invertase, no gene assigned. model.S(612,2007) curated (PR #222)
- H2O + NAD + Imidazole-4-acetaldehyde ⇌ 2 H+ + NADH + Imidazole-4-acetate in the cytoplasm. Imidazole acetaldehyde:NAD+ oxidoreductase, encoded by HFD1 [YMR110C]. added after new annotation (PR #142) | model.S(601,3660) curated (PR #222)